Reactions with no subsystem in Cereibacter sphaeroides ATCC 17029
Subsystem of Rhodobacter sphaeroides ATCC 17029 (jmcamza/biotech-strains-gems), a genome-scale metabolic model of Cereibacter sphaeroides ATCC 17029. It holds 22 reactions and 16 genes.

1. Alcohol dehydrogenase (propanol), EC 1.1.1.202
   NAD+ + 1-Propanol <-> H+ + NADH + Propanal  (cytosol)
   Genes: WP_011840734.1 or WP_011842053.1

2. Arsenate reductase (thioredoxin), EC 1.20.4.4
   Arsenate + Reduced thioredoxin -> Arsenite + H2O + Oxidized thioredoxin  (cytosol)
   Genes: WP_011338371.1

3. 3 hydroxyacyl CoA dehydratase  3 hydroxydodecanoyl CoA
   (S)-3-Hydroxydodecanoyl-CoA <-> H2O + Trans Dodec 2 enoyl CoA  (cytosol)
   Genes: WP_011842447.1 or WP_011842448.1

4. Flavodoxin reductase (NADPH), EC 1.19.1.1, 1.19.1.
   H+ + NADPH + Flavodoxin (oxidized) - obsolete -> NADP+ + Flavodoxin (reduced) - obsolete  (cytosol)
   Genes: WP_011841310.1 and WP_011841351.1

5. Glutaredoxin reductase, EC 1.8.4.2
   Glutaredoxin (oxidized) + 2 Reduced glutathione -> Glutaredoxin (reduced) + Oxidized glutathione  (cytosol)
   Genes: WP_002721669.1

6. SCYSSL
   2 Reduced glutathione + S-Sulfo-L-cysteine <-> L-Cysteine + Oxidized glutathione + H+ + Sulfite  (cytosol)

7. Biomass reaction
   0.000223 10-Formyltetrahydrofolate [cytosol] + 0.513689 L-Alanine [cytosol] + 0.000223 S-Adenosyl-L-methionine [cytosol] + 0.295792 L-Arginine [cytosol] + 0.241055 L-Asparagine [cytosol] + 0.241055 L-Aspartate [cytosol] + 54.1248 ATP [cytosol] + 0.005205 Calcium [cytosol] + 0.005205 Chloride [cytosol] + 0.000576 CoA [cytosol] + 0.0001 Co2+ [cytosol] + 0.133508 CTP [cytosol] + 0.000709 Cu2+ [cytosol] + 0.09158 L-Cysteine [cytosol] + 0.026166 DATP [cytosol] + 0.027017 DCTP [cytosol] + 0.027017 DGTP [cytosol] + 0.026166 DTTP [cytosol] + 0.000223 FAD [cytosol] + 0.006715 Fe2+ [cytosol] + 0.007808 Fe3+ [cytosol] + 0.26316 L-Glutamine [cytosol] + 0.26316 L-Glutamate [cytosol] + 0.612638 Glycine [cytosol] + 0.215096 GTP [cytosol] + 48.6015 H2O [cytosol] + 0.094738 L-Histidine [cytosol] + 0.290529 L-Isoleucine [cytosol] + 0.195193 Potassium [cytosol] + 0.019456 KDO(2)-lipid IV(A) [periplasm] + 0.450531 L-Leucine [cytosol] + 0.343161 L-Lysine [cytosol] + 0.153686 L-Methionine [cytosol] + 0.008675 Magnesium [cytosol] + 0.000223 5,10-Methylenetetrahydrofolate [cytosol] + 0.000691 Mn2+ [cytosol] + 0.0001 Menaquinol 8 [cytosol] + 0.013894 Two disacharide linked murein units, pentapeptide crosslinked tetrapeptide (A2pm->D-ala) (middle of chain) [periplasm] + 0.001831 NAD+ [cytosol] + 0.000447 NADP+ [cytosol] + 0.017868 Phosphatidylethanolamine (dihexadecanoyl, n-C16:0) [cytosol] + 0.045946 Phosphatidylethanolamine (dihexadecanoyl, n-C16:0) [periplasm] + 0.054154 Phosphatidylethanolamine (dihexadec-9enoyl, n-C16:1) [cytosol] + 0.02106 Phosphatidylethanolamine (dihexadec-9enoyl, n-C16:1) [periplasm] + 0.185265 L-Phenylalanine [cytosol] + 0.000223 Protoheme [cytosol] + 0.221055 L-Proline [cytosol] + 0.000223 Pyridoxal 5'-phosphate [cytosol] + 0.000223 Riboflavin [cytosol] + 0.215792 L-Serine [cytosol] + 0.000223 Siroheme [cytosol] + 0.004338 Sulfate [cytosol] + 0.000223 5,6,7,8-Tetrahydrofolate [cytosol] + 0.000223 Thiamine diphosphate [cytosol] + 0.253687 L-Threonine [cytosol] + 0.056843 L-Tryptophan [cytosol] + 0.137896 L-Tyrosine [cytosol] + 0.144104 UTP [cytosol] + 0.423162 L-Valine [cytosol] + 0.000341 Zinc [cytosol] -> 53.95 ADP [cytosol] + 53.95 H+ [cytosol] + 53.9457 Phosphate [cytosol] + 0.773903 Diphosphate [cytosol]

8. Carboxylic acid dissociation
   H+ + Bicarbonate <-> Carbonic acid  (cytosol)

9. 3 hydroxyacyl CoA dehydrogenase  acetoacetyl CoA
   Acetoacetyl-CoA + H+ + NADH <-> NAD+ + S 3 Hydroxybutyryl CoA  (cytosol)
   Genes: WP_002722439.1

10. 3 hydroxyacyl CoA dehydratase  3 hydroxybutanoyl CoA
   S 3 Hydroxybutyryl CoA <-> Crotonoyl-CoA + H2O  (cytosol)
   Genes: WP_011842447.1 or WP_011842448.1

11. Acetohydroxy acid isomeroreductase, EC 1.1.1.86
   (S)-2-Acetolactate + H+ + NADPH -> (R)-2,3-Dihydroxy-3-methylbutanoate + NADP+  (cytosol)
   Genes: WP_002722768.1

12. 3-ketoacyl-CoA thiolase, EC 2.3.1.9
   3-Oxohexanoyl-CoA + CoA -> Acetyl-CoA + Butanoyl-CoA  (cytosol)
   Genes: WP_011842744.1

13. Hydroxymethylglutaryl CoA synthase (ir), EC 2.3.3.10
   Acetoacetyl-CoA + Acetyl-CoA + H2O -> CoA + H+ + Hydroxymethylglutaryl CoA C27H39N7O20P3S  (cytosol)

14. OP4ENH3, EC 4.2.1.80
   H2O + 2-Oxopent-4-enoate -> 4-Hydroxy-2-oxopentanoate  (cytosol)

15. HOPNTAL3, EC 4.1.3.39
   4-Hydroxy-2-oxopentanoate -> Acetaldehyde + Pyruvate  (cytosol)

16. Phosphoglycerate kinase
   3-Phospho-D-glyceroyl phosphate + ADP <-> 3-Phospho-D-glycerate + ATP  (cytosol)
   Genes: WP_011840836.1

17. Phosphoglycerate mutase, EC 5.4.2.12
   3-Phospho-D-glycerate <-> D-Glycerate 2-phosphate  (cytosol)
   Genes: WP_011841771.1

18. Succinyldiaminopimelate transaminase, EC 2.6.1.17
   L-Glutamate + N-Succinyl-2-L-amino-6-oxoheptanedioate -> 2-Oxoglutarate + N-Succinyl-LL-2,6-diaminoheptanedioate  (cytosol)
   Genes: WP_011840561.1

19. Xylose isomerase, EC 5.3.1.5
   D-Fructose -> D-Glucose  (cytosol)
   Genes: WP_011841913.1

20. Cystathionine g lyase
   H2O + L Cystathionine -> 2-Oxobutanoate + L-Cysteine + Ammonium  (cytosol)
   Genes: WP_011841100.1

21. Cystathionine b lyase
   H2O + L Cystathionine -> L-Homocysteine + Ammonium + Pyruvate  (cytosol)
   Genes: WP_011841100.1

22. Cystathionine b synthase
   L-Homocysteine + L-Serine -> H2O + L Cystathionine  (cytosol)

Genes: WP_011840734.1, WP_011842053.1, WP_011338371.1, WP_011841100.1, WP_011842447.1, WP_011842448.1, WP_011841310.1, WP_011841351.1, WP_002721669.1, WP_002722439.1, WP_002722768.1, WP_011842744.1, WP_011840836.1, WP_011841771.1, WP_011840561.1, WP_011841913.1